task4_part1 (Omid-SH/COBRA-toolbox): Transport, Inner Membrane (part 2 of 2)
Organism: an organism or community that the file does not name
299 reactions.
The model file names no subsystems; reactions are grouped by the subsystem or pathway that their identifiers have in BiGG, VMH, KEGG or MetaCyc, so a group may be only a fragment of its pathway.

161. Hypoxanthine transport (periplasm)
   Hypoxanthine [periplasm] ⇌ Hypoxanthine [cytosol]

162. L-idonate transport via proton symport, reversible (periplasm), EC 3.6.3
   idon-L [periplasm] + H+ [periplasm] ⇌ H+ [cytosol] + idon-L [cytosol]

163. L-isoleucine transport via ABC system (periplasm)
   ile-L [periplasm] + ATP C10H12N5O13P3 [cytosol] + H2O [cytosol] → ile-L [cytosol] + ADP C10H12N5O10P2 [cytosol] + H+ [cytosol] + Phosphate [cytosol]

164. L-isoleucine reversible transport via proton symport (periplasm)
   H+ [periplasm] + ile-L [periplasm] ⇌ H+ [cytosol] + ile-L [cytosol]

165. Na+/myo-inositol symporter (periplasm)
   Myo-Inositol [periplasm] + Sodium [periplasm] → Myo-Inositol [cytosol] + Sodium [cytosol]

166. Inosine transport in via proton symport (periplasm)
   Inosine [periplasm] + H+ [periplasm] → H+ [cytosol] + Inosine [cytosol]

167. Isethionate transport via ABC system (periplasm)
   Isethionic acid [periplasm] + ATP C10H12N5O13P3 [cytosol] + H2O [cytosol] → ADP C10H12N5O10P2 [cytosol] + H+ [cytosol] + Isethionic acid [cytosol] + Phosphate [cytosol]

168. KDO(2)-lipid IV A transport via ABC system (periplasm)
   ATP C10H12N5O13P3 [cytosol] + H2O [cytosol] + KDO(2)-lipid IV(A) [cytosol] → KDO(2)-lipid IV(A) [periplasm] + ADP C10H12N5O10P2 [cytosol] + H+ [cytosol] + Phosphate [cytosol]

169. L-leucine transport via ABC system (periplasm)
   leu-L [periplasm] + ATP C10H12N5O13P3 [cytosol] + H2O [cytosol] → leu-L [cytosol] + ADP C10H12N5O10P2 [cytosol] + H+ [cytosol] + Phosphate [cytosol]

170. L-leucine reversible transport via proton symport (periplasm)
   H+ [periplasm] + leu-L [periplasm] ⇌ H+ [cytosol] + leu-L [cytosol]

171. L-Lyxose transport via proton symport (periplasm)
   lyx-L [periplasm] + H+ [periplasm] → H+ [cytosol] + lyx-L [cytosol] Closed in the default model.

172. D-Malate transport via proton symport (2 H) (periplasm)
   mal-D [periplasm] + 2 H+ [periplasm] → 2 H+ [cytosol] + mal-D [cytosol] Closed in the default model.

173. Malate transport via proton symport (2 H) (periplasm)
   mal-L [periplasm] + 2 H+ [periplasm] → 2 H+ [cytosol] + mal-L [cytosol] Closed in the default model.

174. Malate transport via proton symport (3 H) (periplasm)
   3 H+ [periplasm] + mal-L [periplasm] → 3 H+ [cytosol] + mal-L [cytosol]

175. Maltose transport via ABC system (periplasm), EC 3.6.3.19
   Maltose C12H22O11 [periplasm] + ATP C10H12N5O13P3 [cytosol] + H2O [cytosol] → ADP C10H12N5O10P2 [cytosol] + H+ [cytosol] + Maltose C12H22O11 [cytosol] + Phosphate [cytosol] Closed in the default model.

176. Maltohexaose transport via ABC system (periplasm)
   ATP C10H12N5O13P3 [cytosol] + H2O [cytosol] + Maltohexaose [periplasm] → ADP C10H12N5O10P2 [cytosol] + H+ [cytosol] + Maltohexaose [cytosol] + Phosphate [cytosol] Closed in the default model.

177. Maltopentaose transport via ABC system (periplasm)
   Maltopentaose [periplasm] + ATP C10H12N5O13P3 [cytosol] + H2O [cytosol] → ADP C10H12N5O10P2 [cytosol] + H+ [cytosol] + Maltopentaose [cytosol] + Phosphate [cytosol] Closed in the default model.

178. Maltose transport via PEP:Pyr PTS (periplasm)
   Maltose C12H22O11 [periplasm] + Phosphoenolpyruvate [cytosol] → Maltose 6'-phosphate [cytosol] + Pyruvate [cytosol] Closed in the default model.

179. Maltotriose transport via ABC system (periplasm), EC 3.6.3
   Maltotriose C18H32O16 [periplasm] + ATP C10H12N5O13P3 [cytosol] + H2O [cytosol] → ADP C10H12N5O10P2 [cytosol] + H+ [cytosol] + Maltotriose C18H32O16 [cytosol] + Phosphate [cytosol] Closed in the default model.

180. Maltotetraose transport via ABC system (periplasm), EC 3.6.3
   Maltotetraose [periplasm] + ATP C10H12N5O13P3 [cytosol] + H2O [cytosol] → ADP C10H12N5O10P2 [cytosol] + H+ [cytosol] + Maltotetraose [cytosol] + Phosphate [cytosol] Closed in the default model.

181. Mannose-6-phosphate transport via phosphate antiport (periplasm)
   D-Mannose 6-phosphate [periplasm] + 2 Phosphate [cytosol] → D-Mannose 6-phosphate [cytosol] + 2 Phosphate [periplasm] Closed in the default model.

182. 2-O-alpha-mannosyl-D-glycerate transport via PEP:Pyr PTS (periplasm)
   2(alpha-D-Mannosyl)-D-glycerate [periplasm] + Phosphoenolpyruvate [cytosol] → 2(alpha-D-Mannosyl-6-phosphate)-D-glycerate [cytosol] + Pyruvate [cytosol]

183. D-mannose transport via PEP:Pyr PTS (periplasm)
   D-Mannose [periplasm] + Phosphoenolpyruvate [cytosol] → D-Mannose 6-phosphate [cytosol] + Pyruvate [cytosol]

184. L-methionine transport via ABC system (periplasm)
   met-L [periplasm] + ATP C10H12N5O13P3 [cytosol] + H2O [cytosol] → ADP C10H12N5O10P2 [cytosol] + H+ [cytosol] + met-L [cytosol] + Phosphate [cytosol]

185. D-methionine transport via ABC system (periplasm)
   met-D [periplasm] + ATP C10H12N5O13P3 [cytosol] + H2O [cytosol] → met-D [cytosol] + ADP C10H12N5O10P2 [cytosol] + H+ [cytosol] + Phosphate [cytosol]

186. L-methionine S-oxide transport via ABC system (periplasm)
   metsox-S-L [periplasm] + ATP C10H12N5O13P3 [cytosol] + H2O [cytosol] → ADP C10H12N5O10P2 [cytosol] + H+ [cytosol] + metsox-S-L [cytosol] + Phosphate [cytosol]

187. L-methionine R-oxide transport via ABC system (periplasm)
   metsox-R-L [periplasm] + ATP C10H12N5O13P3 [cytosol] + H2O [cytosol] → ADP C10H12N5O10P2 [cytosol] + H+ [cytosol] + metsox-R-L [cytosol] + Phosphate [cytosol]

188. S-methylmethionine permease (periplasm)
   S-Methyl-L-methionine [periplasm] + H+ [periplasm] → H+ [cytosol] + S-Methyl-L-methionine [cytosol]

189. Mannitol transport via PEP:Pyr PTS (periplasm)
   D-Mannitol [periplasm] + Phosphoenolpyruvate [cytosol] → D-Mannitol 1-phosphate [cytosol] + Pyruvate [cytosol]

190. Manganese (Mn+2) transport in via proton symport (periplasm)
   H+ [periplasm] + Manganese [periplasm] → H+ [cytosol] + Manganese [cytosol]

191. Methanesulfonate transport via ABC system (periplasm)
   Methanesulfonate [periplasm] + ATP C10H12N5O13P3 [cytosol] + H2O [cytosol] → ADP C10H12N5O10P2 [cytosol] + H+ [cytosol] + Methanesulfonate [cytosol] + Phosphate [cytosol]

192. Nicotinic acid uptake (periplasm)
   Nicotinate [periplasm] → Nicotinate [cytosol]

193. NMN permease (periplasm)
   NMN C11H14N2O8P [periplasm] → NMN C11H14N2O8P [cytosol]

194. NMN transport via NMN glycohydrolase (periplasm), EC 3.2.2.14
   H2O [cytosol] + NMN C11H14N2O8P [periplasm] → H+ [cytosol] + Nicotinamide [cytosol] + Alpha-D-Ribose 5-phosphate [cytosol]

195. Orotate transport via proton symport (2 H) (periplasm)
   Orotate C5H3N2O4 [periplasm] + 2 H+ [periplasm] → 2 H+ [cytosol] + Orotate C5H3N2O4 [cytosol] Closed in the default model.

196. Phosphatidate transport via ABC system (n-C12:0, periplasm)
   ATP C10H12N5O13P3 [cytosol] + H2O [cytosol] + 1,2-didodecanoyl-sn-glycerol 3-phosphate [cytosol] → ADP C10H12N5O10P2 [cytosol] + H+ [cytosol] + 1,2-didodecanoyl-sn-glycerol 3-phosphate [periplasm] + Phosphate [cytosol]

197. Phosphatidate transport via ABC system (n-C14:0, periplasm)
   ATP C10H12N5O13P3 [cytosol] + H2O [cytosol] + 1,2-ditetradecanoyl-sn-glycerol 3-phosphate [cytosol] → ADP C10H12N5O10P2 [cytosol] + H+ [cytosol] + 1,2-ditetradecanoyl-sn-glycerol 3-phosphate [periplasm] + Phosphate [cytosol]

198. Phosphatidate transport via ABC system (n-C14:1, periplasm)
   ATP C10H12N5O13P3 [cytosol] + H2O [cytosol] + 1,2-ditetradec-7-enoyl-sn-glycerol 3-phosphate [cytosol] → ADP C10H12N5O10P2 [cytosol] + H+ [cytosol] + 1,2-ditetradec-7-enoyl-sn-glycerol 3-phosphate [periplasm] + Phosphate [cytosol]

199. Phosphatidate transport via ABC system (n-C16:0, periplasm)
   ATP C10H12N5O13P3 [cytosol] + H2O [cytosol] + 1,2-dihexadecanoyl-sn-glycerol 3-phosphate [cytosol] → ADP C10H12N5O10P2 [cytosol] + H+ [cytosol] + 1,2-dihexadecanoyl-sn-glycerol 3-phosphate [periplasm] + Phosphate [cytosol]

200. Phosphatidate transport via ABC system (n-C16:1, periplasm)
   ATP C10H12N5O13P3 [cytosol] + H2O [cytosol] + 1,2-dihexadec-9-enoyl-sn-glycerol 3-phosphate [cytosol] → ADP C10H12N5O10P2 [cytosol] + H+ [cytosol] + 1,2-dihexadec-9-enoyl-sn-glycerol 3-phosphate [periplasm] + Phosphate [cytosol]

201. Phosphatidate transport via ABC system (n-C18:0, periplasm)
   ATP C10H12N5O13P3 [cytosol] + H2O [cytosol] + 1,2-dioctadecanoyl-sn-glycerol 3-phosphate [cytosol] → ADP C10H12N5O10P2 [cytosol] + H+ [cytosol] + 1,2-dioctadecanoyl-sn-glycerol 3-phosphate [periplasm] + Phosphate [cytosol]

202. Phosphatidate transport via ABC system (n-C18:1, periplasm)
   ATP C10H12N5O13P3 [cytosol] + H2O [cytosol] + 1,2-dioctadec-11-enoyl-sn-glycerol 3-phosphate [cytosol] → ADP C10H12N5O10P2 [cytosol] + H+ [cytosol] + 1,2-dioctadec-11-enoyl-sn-glycerol 3-phosphate [periplasm] + Phosphate [cytosol]

203. Phenylacetaldehyde reversible transport via proton symport (periplasm)
   Phenylacetaldehyde [periplasm] + H+ [periplasm] ⇌ H+ [cytosol] + Phenylacetaldehyde [cytosol]

204. Phosphatidylethanolamine transport via ABC system (n-C12:0, periplasm)
   ATP C10H12N5O13P3 [cytosol] + H2O [cytosol] + Phosphatidylethanolamine (didodecanoyl, n-C12:0) [cytosol] → Phosphatidylethanolamine (didodecanoyl, n-C12:0) [periplasm] + ADP C10H12N5O10P2 [cytosol] + H+ [cytosol] + Phosphate [cytosol]

205. Phosphatidylethanolamine transport via ABC system (n-C14:0, periplasm)
   ATP C10H12N5O13P3 [cytosol] + H2O [cytosol] + Phosphatidylethanolamine (ditetradecanoyl, n-C14:0) [cytosol] → Phosphatidylethanolamine (ditetradecanoyl, n-C14:0) [periplasm] + ADP C10H12N5O10P2 [cytosol] + H+ [cytosol] + Phosphate [cytosol]

206. Phosphatidylethanolamine transport via ABC system (n-C14:1, periplasm)
   ATP C10H12N5O13P3 [cytosol] + H2O [cytosol] + Phosphatidylethanolamine (ditetradec-7-enoyl, n-C14:1) [cytosol] → Phosphatidylethanolamine (ditetradec-7-enoyl, n-C14:1) [periplasm] + ADP C10H12N5O10P2 [cytosol] + H+ [cytosol] + Phosphate [cytosol]

207. Phosphatidylethanolamine transport via ABC system (n-C16:0, periplasm)
   ATP C10H12N5O13P3 [cytosol] + H2O [cytosol] + Phosphatidylethanolamine (dihexadecanoyl, n-C16:0) [cytosol] → ADP C10H12N5O10P2 [cytosol] + H+ [cytosol] + Phosphatidylethanolamine (dihexadecanoyl, n-C16:0) [periplasm] + Phosphate [cytosol]

208. Phosphatidylethanolamine transport via ABC system (n-C16:1, periplasm)
   ATP C10H12N5O13P3 [cytosol] + H2O [cytosol] + Phosphatidylethanolamine (dihexadec-9enoyl, n-C16:1) [cytosol] → Phosphatidylethanolamine (dihexadec-9enoyl, n-C16:1) [periplasm] + ADP C10H12N5O10P2 [cytosol] + H+ [cytosol] + Phosphate [cytosol]

209. Phosphatidylethanolamine transport via ABC system (n-C18:0, periplasm)
   ATP C10H12N5O13P3 [cytosol] + H2O [cytosol] + Phosphatidylethanolamine (dioctadecanoyl, n-C18:0) [cytosol] → Phosphatidylethanolamine (dioctadecanoyl, n-C18:0) [periplasm] + ADP C10H12N5O10P2 [cytosol] + H+ [cytosol] + Phosphate [cytosol]

210. Phosphatidylethanolamine transport via ABC system (n-C18:1, periplasm)
   ATP C10H12N5O13P3 [cytosol] + H2O [cytosol] + Phosphatidylethanolamine (dioctadec-11-enoyl, n-C18:1) [cytosol] → Phosphatidylethanolamine (dioctadec-11-enoyl, n-C18:1) [periplasm] + ADP C10H12N5O10P2 [cytosol] + H+ [cytosol] + Phosphate [cytosol]

211. Phosphatidylglycerol transport via ABC system (n-C12:0, periplasm)
   ATP C10H12N5O13P3 [cytosol] + H2O [cytosol] + Phosphatidylglycerol (didodecanoyl, n-C12:0) [cytosol] → ADP C10H12N5O10P2 [cytosol] + H+ [cytosol] + Phosphatidylglycerol (didodecanoyl, n-C12:0) [periplasm] + Phosphate [cytosol]

212. Phosphatidylglycerol transport via ABC system (n-C14:0, periplasm)
   ATP C10H12N5O13P3 [cytosol] + H2O [cytosol] + Phosphatidylglycerol (ditetradecanoyl, n-C14:0) [cytosol] → ADP C10H12N5O10P2 [cytosol] + H+ [cytosol] + Phosphatidylglycerol (ditetradecanoyl, n-C14:0) [periplasm] + Phosphate [cytosol]

213. Phosphatidylglycerol transport via ABC system (n-C14:1, periplasm)
   ATP C10H12N5O13P3 [cytosol] + H2O [cytosol] + Phosphatidylglycerol (ditetradec-7-enoyl, n-C14:1) [cytosol] → ADP C10H12N5O10P2 [cytosol] + H+ [cytosol] + Phosphatidylglycerol (ditetradec-7-enoyl, n-C14:1) [periplasm] + Phosphate [cytosol]

214. Phosphatidylglycerol transport via ABC system (n-C16:0, periplasm)
   ATP C10H12N5O13P3 [cytosol] + H2O [cytosol] + Phosphatidylglycerol (dihexadecanoyl, n-C16:0) [cytosol] → ADP C10H12N5O10P2 [cytosol] + H+ [cytosol] + Phosphatidylglycerol (dihexadecanoyl, n-C16:0) [periplasm] + Phosphate [cytosol]

215. Phosphatidylglycerol transport via ABC system (n-C16:1, periplasm)
   ATP C10H12N5O13P3 [cytosol] + H2O [cytosol] + Phosphatidylglycerol (dihexadec-9-enoyl, n-C16:1) [cytosol] → ADP C10H12N5O10P2 [cytosol] + H+ [cytosol] + Phosphatidylglycerol (dihexadec-9-enoyl, n-C16:1) [periplasm] + Phosphate [cytosol]

216. Phosphatidylglycerol transport via ABC system (n-C18:0, periplasm)
   ATP C10H12N5O13P3 [cytosol] + H2O [cytosol] + Phosphatidylglycerol (dioctadecanoyl, n-C18:0) [cytosol] → ADP C10H12N5O10P2 [cytosol] + H+ [cytosol] + Phosphatidylglycerol (dioctadecanoyl, n-C18:0) [periplasm] + Phosphate [cytosol]

217. Phosphatidylglycerol transport via ABC system (n-C18:1, periplasm)
   ATP C10H12N5O13P3 [cytosol] + H2O [cytosol] + Phosphatidylglycerol (dioctadec-11-enoyl, n-C18:1) [cytosol] → ADP C10H12N5O10P2 [cytosol] + H+ [cytosol] + Phosphatidylglycerol (dioctadec-11-enoyl, n-C18:1) [periplasm] + Phosphate [cytosol]

218. Phosphatidylglycerophosphate transport via ABC system (n-C12:0, periplasm)
   Phosphatidylglycerophosphate (didodecanoyl, n-C12:0) [cytosol] + ATP C10H12N5O13P3 [cytosol] + H2O [cytosol] → Phosphatidylglycerophosphate (didodecanoyl, n-C12:0) [periplasm] + ADP C10H12N5O10P2 [cytosol] + H+ [cytosol] + Phosphate [cytosol]

219. Phosphatidylglycerophosphate transport via ABC system (n-C14:0, periplasm)
   Phosphatidylglycerophosphate (ditetradecanoyl, n-C14:0) [cytosol] + ATP C10H12N5O13P3 [cytosol] + H2O [cytosol] → Phosphatidylglycerophosphate (ditetradecanoyl, n-C14:0) [periplasm] + ADP C10H12N5O10P2 [cytosol] + H+ [cytosol] + Phosphate [cytosol]

220. Phosphatidylglycerophosphate transport via ABC system (n-C14:1, periplasm)
   Phosphatidylglycerophosphate (ditetradec-7-enoyl, n-C14:1) [cytosol] + ATP C10H12N5O13P3 [cytosol] + H2O [cytosol] → Phosphatidylglycerophosphate (ditetradec-7-enoyl, n-C14:1) [periplasm] + ADP C10H12N5O10P2 [cytosol] + H+ [cytosol] + Phosphate [cytosol]

221. Phosphatidylglycerophosphate transport via ABC system (n-C16:0, periplasm)
   Phosphatidylglycerophosphate (dihexadecanoyl, n-C16:0) [cytosol] + ATP C10H12N5O13P3 [cytosol] + H2O [cytosol] → Phosphatidylglycerophosphate (dihexadecanoyl, n-C16:0) [periplasm] + ADP C10H12N5O10P2 [cytosol] + H+ [cytosol] + Phosphate [cytosol]

222. Phosphatidylglycerophosphate transport via ABC system (n-C16:1, periplasm)
   Phosphatidylglycerophosphate (dihexadec-9-enoyl, n-C16:1) [cytosol] + ATP C10H12N5O13P3 [cytosol] + H2O [cytosol] → Phosphatidylglycerophosphate (dihexadec-9-enoyl, n-C16:1) [periplasm] + ADP C10H12N5O10P2 [cytosol] + H+ [cytosol] + Phosphate [cytosol]

223. Phosphatidylglycerophosphate transport via ABC system (n-C18:0, periplasm)
   Phosphatidylglycerophosphate (dioctadecanoyl, n-C18:0) [cytosol] + ATP C10H12N5O13P3 [cytosol] + H2O [cytosol] → Phosphatidylglycerophosphate (dioctadecanoyl, n-C18:0) [periplasm] + ADP C10H12N5O10P2 [cytosol] + H+ [cytosol] + Phosphate [cytosol]

224. Phosphatidylglycerophosphate transport via ABC system (n-C18:1, periplasm)
   Phosphatidylglycerophosphate (dioctadec-11-enoyl, n-C18:1) [cytosol] + ATP C10H12N5O13P3 [cytosol] + H2O [cytosol] → Phosphatidylglycerophosphate (dioctadec-11-enoyl, n-C18:1) [periplasm] + ADP C10H12N5O10P2 [cytosol] + H+ [cytosol] + Phosphate [cytosol]

225. Protoheme transport via ABC system (periplasm), EC 3.6.3.41
   ATP C10H12N5O13P3 [cytosol] + H2O [cytosol] + Protoheme C34H30FeN4O4 [cytosol] → Protoheme C34H30FeN4O4 [periplasm] + ADP C10H12N5O10P2 [cytosol] + H+ [cytosol] + Phosphate [cytosol]

226. L-phenylalanine reversible transport via proton symport (periplasm)
   phe-L [periplasm] + H+ [periplasm] ⇌ phe-L [cytosol] + H+ [cytosol]

227. Pantothenate sodium symporter (periplasm)
   (R)-Pantothenate [periplasm] + Sodium [periplasm] → Sodium [cytosol] + (R)-Pantothenate [cytosol]

228. Propanal transport via channel (periplasm)
   Propanal [cytosol] ⇌ Propanal [periplasm]

229. Na+/Propionate symporter (periplasm)
   Propionate (n-C3:0) [periplasm] + Sodium [periplasm] → Sodium [cytosol] + Propionate (n-C3:0) [cytosol] Closed in the default model.

230. 3-phenylpropionate transport via proton symport, reversible (periplasm)
   Phenylpropanoate [periplasm] + H+ [periplasm] ⇌ H+ [cytosol] + Phenylpropanoate [cytosol]

231. L-proline transport via ABC system (periplasm)
   pro-L [periplasm] + ATP C10H12N5O13P3 [cytosol] + H2O [cytosol] → ADP C10H12N5O10P2 [cytosol] + H+ [cytosol] + Phosphate [cytosol] + pro-L [cytosol]

232. L-proline reversible transport via proton symport (periplasm)
   H+ [periplasm] + pro-L [periplasm] ⇌ H+ [cytosol] + pro-L [cytosol]

233. L-Prolinylglycine (Pro-Gly) transport via ABC system (periplasm)
   L-Prolinylglycine [periplasm] + ATP C10H12N5O13P3 [cytosol] + H2O [cytosol] → ADP C10H12N5O10P2 [cytosol] + H+ [cytosol] + Phosphate [cytosol] + L-Prolinylglycine [cytosol]

234. Na+/Proline-L symporter (periplasm)
   Sodium [periplasm] + pro-L [periplasm] → Sodium [cytosol] + pro-L [cytosol] Closed in the default model.

235. Psicoselysine transport via proton symport (periplasm)
   Psicoselysine [periplasm] + H+ [periplasm] → H+ [cytosol] + Psicoselysine [cytosol]

236. Putrescine transport via ABC system (periplasm), EC 3.6.3.31
   Putrescine [periplasm] + ATP C10H12N5O13P3 [cytosol] + H2O [cytosol] → ADP C10H12N5O10P2 [cytosol] + H+ [cytosol] + Phosphate [cytosol] + Putrescine [cytosol]

237. Putrescine/ornithine antiporter (periplasm)
   Ornithine [cytosol] + Putrescine [periplasm] ⇌ Ornithine [periplasm] + Putrescine [cytosol]

238. Arginine/ornithine antiporter (periplasm)
   arg-L [periplasm] + Ornithine [cytosol] ⇌ Ornithine [periplasm] + arg-L [cytosol]

239. Arginine/agmatine antiport (periplasm)
   Agmatine [cytosol] + arg-L [periplasm] ⇌ Agmatine [periplasm] + arg-L [cytosol]

240. L-arginine transport out via proton antiport (cytoplasm to periplasm)
   arg-L [cytosol] + H+ [periplasm] → arg-L [periplasm] + H+ [cytosol]

241. L-arginine transport via ABC system (periplasm), EC 3.6.3.21
   arg-L [periplasm] + ATP C10H12N5O13P3 [cytosol] + H2O [cytosol] → arg-L [cytosol] + ADP C10H12N5O10P2 [cytosol] + H+ [cytosol] + Phosphate [cytosol]

242. Ornithine transport via ABC system (periplasm), EC 3.6.3.21
   ATP C10H12N5O13P3 [cytosol] + H2O [cytosol] + Ornithine [periplasm] → ADP C10H12N5O10P2 [cytosol] + H+ [cytosol] + Ornithine [cytosol] + Phosphate [cytosol]

243. Putrescine transport in via proton symport
   H+ [periplasm] + Putrescine [periplasm] → H+ [cytosol] + Putrescine [cytosol]

244. D-ribose transport via ABC system (periplasm), EC 3.6.3.17
   ATP C10H12N5O13P3 [cytosol] + H2O [cytosol] + rib-D [periplasm] → ADP C10H12N5O10P2 [cytosol] + H+ [cytosol] + Phosphate [cytosol] + rib-D [cytosol]

245. L-rhamnose transport via proton symport (periplasm)
   H+ [periplasm] + L-Rhamnose [periplasm] → H+ [cytosol] + L-Rhamnose [cytosol] Closed in the default model.

246. D-sorbitol transport via PEP:Pyr PTS (periplasm)
   sbt-D [periplasm] + Phosphoenolpyruvate [cytosol] → Pyruvate [cytosol] + D-Sorbitol 6-phosphate [cytosol] Closed in the default model.

247. L-serine reversible transport via proton symport (periplasm)
   H+ [periplasm] + ser-L [periplasm] ⇌ H+ [cytosol] + ser-L [cytosol]

248. L-serine via sodium symport (periplasm)
   Sodium [periplasm] + ser-L [periplasm] → Sodium [cytosol] + ser-L [cytosol]

249. Shikimate transport in via proton symport (periplasm)
   Shikimate [periplasm] + H+ [periplasm] → H+ [cytosol] + Shikimate [cytosol]

250. Spermidine transport via ABC system (periplasm), EC 3.6.3.31
   Spermidine [periplasm] + ATP C10H12N5O13P3 [cytosol] + H2O [cytosol] → ADP C10H12N5O10P2 [cytosol] + H+ [cytosol] + Phosphate [cytosol] + Spermidine [cytosol]

251. Sucrose transport via PEP:Pyr  (periplasm)
   Sucrose C12H22O11 [periplasm] + Phosphoenolpyruvate [cytosol] → Pyruvate [cytosol] + Sucrose 6-phosphate [cytosol]

252. Sulfoacetate transport via ABC system (periplasm)
   Sulfoacetate [periplasm] + ATP C10H12N5O13P3 [cytosol] + H2O [cytosol] → ADP C10H12N5O10P2 [cytosol] + H+ [cytosol] + Phosphate [cytosol] + Sulfoacetate [cytosol]

253. Taurine transport via ABC system (periplasm), EC 3.6.3.36
   Taurine C2H7NO3S [periplasm] + ATP C10H12N5O13P3 [cytosol] + H2O [cytosol] → ADP C10H12N5O10P2 [cytosol] + H+ [cytosol] + Phosphate [cytosol] + Taurine C2H7NO3S [cytosol]

254. Thiol:disulfide reductase (DsbC)
   Protein disulfide isomerase II (oxidized) [periplasm] + Fused thiol:disulfide interchange protein (reduced) [cytosol] → Protein disulfide isomerase II (reduced) [periplasm] + Fused thiol:disulfide interchange protein (oxidized) [cytosol]

255. Thiol:disulfide reductase (DsbG)
   Fused thiol:disulfide interchange protein (reduced) [cytosol] + Periplasmic disulfide isomerase/thiol-disulphide oxidase (oxidized) [periplasm] → Fused thiol:disulfide interchange protein (oxidized) [cytosol] + Periplasmic disulfide isomerase/thiol-disulphide oxidase (reduced) [periplasm]

256. Thiamine transport via ABC system (periplasm)
   Thiamin [periplasm] + ATP C10H12N5O13P3 [cytosol] + H2O [cytosol] → Thiamin [cytosol] + ADP C10H12N5O10P2 [cytosol] + H+ [cytosol] + Phosphate [cytosol]

257. Thymidine transport in via proton symport (periplasm)
   H+ [periplasm] + Thymidine C10H14N2O5 [periplasm] → H+ [cytosol] + Thymidine C10H14N2O5 [cytosol]

258. Thymine transport out via proton antiport (periplasm)
   Thymine C5H6N2O2 [cytosol] + H+ [periplasm] → Thymine C5H6N2O2 [periplasm] + H+ [cytosol]

259. Trehalose transport via PEP:Pyr PTS (periplasm), EC 2.7.1.69
   Phosphoenolpyruvate [cytosol] + Trehalose [periplasm] → Pyruvate [cytosol] + Alpha,alpha'-Trehalose 6-phosphate [cytosol] Closed in the default model.

260. L-tryptophan reversible transport via proton symport (periplasm)
   trp-L [periplasm] + H+ [periplasm] → H+ [cytosol] + trp-L [cytosol] Closed in the default model.

261. L-tyrosine reversible transport via proton symport (periplasm)
   H+ [periplasm] + tyr-L [periplasm] ⇌ H+ [cytosol] + tyr-L [cytosol]

262. Uracil transport in via proton symport (periplasm)
   Uracil [periplasm] + H+ [periplasm] → H+ [cytosol] + Uracil [cytosol]

263. Urea transport via facilitate diffusion (periplasm)
   Urea CH4N2O [periplasm] ⇌ Urea CH4N2O [cytosol]

264. Uridine transport in via proton symport (periplasm)
   H+ [periplasm] + Uridine [periplasm] → H+ [cytosol] + Uridine [cytosol]

265. L-valine transport via ABC system (periplasm)
   val-L [periplasm] + ATP C10H12N5O13P3 [cytosol] + H2O [cytosol] → val-L [cytosol] + ADP C10H12N5O10P2 [cytosol] + H+ [cytosol] + Phosphate [cytosol]

266. L-valine reversible transport via proton symport (periplasm)
   H+ [periplasm] + val-L [periplasm] ⇌ H+ [cytosol] + val-L [cytosol]

267. Xanthine transport in via proton symport (periplasm)
   Xanthine [periplasm] + H+ [periplasm] → H+ [cytosol] + Xanthine [cytosol]

268. Xanthine reversible transport (periplasm)
   Xanthine [periplasm] ⇌ Xanthine [cytosol]

269. Xanthosine transport via proton symport (periplasm)
   H+ [periplasm] + Xanthosine [periplasm] ⇌ H+ [cytosol] + Xanthosine [cytosol]

270. D-xylose transport via ABC system (periplasm)
   xyl-D [periplasm] + ATP C10H12N5O13P3 [cytosol] + H2O [cytosol] → xyl-D [cytosol] + ADP C10H12N5O10P2 [cytosol] + H+ [cytosol] + Phosphate [cytosol] Closed in the default model.

271. D-xylose transport in via proton symport (periplasm)
   H+ [periplasm] + xyl-D [periplasm] → H+ [cytosol] + xyl-D [cytosol]

272. L-xylulose transport in via proton symport (periplasm)
   xylu-L [periplasm] + H+ [periplasm] → H+ [cytosol] + xylu-L [cytosol]

273. L-arabinose transport via ABC system (periplasm), EC 3.6.3.17
   arab-L [periplasm] + ATP C10H12N5O13P3 [cytosol] + H2O [cytosol] → ADP C10H12N5O10P2 [cytosol] + arab-L [cytosol] + H+ [cytosol] + Phosphate [cytosol] Closed in the default model.

274. L-arabinose transport via proton antiport (periplasm)
   arab-L [cytosol] + H+ [periplasm] → arab-L [periplasm] + H+ [cytosol]

275. L-arabinose transport via proton symport (periplasm)
   arab-L [periplasm] + H+ [periplasm] → arab-L [cytosol] + H+ [cytosol] Closed in the default model.

276. Lysine/Cadaverine antiporter (periplasm)
   1,5-Diaminopentane [cytosol] + lys-L [periplasm] + H+ [periplasm] → 1,5-Diaminopentane [periplasm] + lys-L [cytosol] + H+ [cytosol] Closed in the default model.

277. L-lysine transport out via proton antiport (cytoplasm to periplasm)
   H+ [periplasm] + lys-L [cytosol] → H+ [cytosol] + lys-L [periplasm]

278. L-lysine transport via ABC system (periplasm), EC 3.6.3.21
   ATP C10H12N5O13P3 [cytosol] + H2O [cytosol] + lys-L [periplasm] → ADP C10H12N5O10P2 [cytosol] + H+ [cytosol] + lys-L [cytosol] + Phosphate [cytosol]

279. L-lysine transport in via proton symport (periplasm)
   H+ [periplasm] + lys-L [periplasm] → H+ [cytosol] + lys-L [cytosol]

280. D-carnitine transport via ABC system (periplasm)
   crn-D [periplasm] + ATP C10H12N5O13P3 [cytosol] + H2O [cytosol] → crn-D [cytosol] + ADP C10H12N5O10P2 [cytosol] + H+ [cytosol] + Phosphate [cytosol]

281. D-carnitine outward transport (H+ antiport)
   crn-D [periplasm] + H+ [periplasm] ⇌ crn-D [cytosol] + H+ [cytosol]

282. L-carnitine/D-carnitine antiporter (periplasm)
   crn-D [cytosol] + L-Carnitine [periplasm] → crn-D [periplasm] + L-Carnitine [cytosol] Closed in the default model.

283. L-cysteine export via ABC system (cytoplasm to periplasm), EC 3.6.3.21
   ATP C10H12N5O13P3 [cytosol] + cys-L [cytosol] + H2O [cytosol] → cys-L [periplasm] + ADP C10H12N5O10P2 [cytosol] + H+ [cytosol] + Phosphate [cytosol]

284. L-cysteine uptake via ABC system (periplasm), EC 3.6.3.21
   ATP C10H12N5O13P3 [cytosol] + cys-L [periplasm] + H2O [cytosol] → ADP C10H12N5O10P2 [cytosol] + cys-L [cytosol] + H+ [cytosol] + Phosphate [cytosol]

285. L-cysteine export via facilitated transport
   cys-L [cytosol] → cys-L [periplasm]

286. Formate transport via proton symport (uptake only, periplasm)
   Formate [periplasm] + H+ [periplasm] → Formate [cytosol] + H+ [cytosol] Closed in the default model.

287. Formate transport via diffusion (cytoplasm to periplasm)
   Formate [cytosol] → Formate [periplasm] Closed in the default model.

288. Glutathione export via ABC system (cytoplasm to periplasm)
   ATP C10H12N5O13P3 [cytosol] + Reduced glutathione [cytosol] + H2O [cytosol] → ADP C10H12N5O10P2 [cytosol] + Reduced glutathione [periplasm] + H+ [cytosol] + Phosphate [cytosol]

289. Reduced glutathione via ABC system (periplasm)
   ATP C10H12N5O13P3 [cytosol] + Reduced glutathione [periplasm] + H2O [cytosol] → ADP C10H12N5O10P2 [cytosol] + Reduced glutathione [cytosol] + H+ [cytosol] + Phosphate [cytosol]

290. Indole transport via proton symport, irreversible (periplasm)
   Indole [cytosol] + H+ [cytosol] → Indole [periplasm] + H+ [periplasm]

291. Indole transport via proton symport, reversible (periplasm)
   H+ [periplasm] + Indole [periplasm] ⇌ H+ [cytosol] + Indole [cytosol]

292. Lactose transport via proton aniport (periplasm)
   H+ [periplasm] + Lactose C12H22O11 [cytosol] → H+ [cytosol] + Lactose C12H22O11 [periplasm]

293. Lactose transport via proton symport (periplasm)
   H+ [periplasm] + Lactose C12H22O11 [periplasm] → H+ [cytosol] + Lactose C12H22O11 [cytosol] Closed in the default model.

294. Melibiose transport in via symport (periplasm)
   Melibiose C12H22O11 [periplasm] + H+ [periplasm] → H+ [cytosol] + Melibiose C12H22O11 [cytosol] Closed in the default model.

295. Melibiose transport in via antiport (periplasm)
   H+ [periplasm] + Melibiose C12H22O11 [cytosol] → H+ [cytosol] + Melibiose C12H22O11 [periplasm]

296. L-threonine transport via ABC system (periplasm)
   ATP C10H12N5O13P3 [cytosol] + H2O [cytosol] + thr-L [periplasm] → thr-L [cytosol] + ADP C10H12N5O10P2 [cytosol] + H+ [cytosol] + Phosphate [cytosol]

297. L-threonine efflux transport via proton antiport (periplasm)
   H+ [periplasm] + thr-L [cytosol] → H+ [cytosol] + thr-L [periplasm]

298. L-threonine reversible transport via proton symport (periplasm)
   H+ [periplasm] + thr-L [periplasm] ⇌ H+ [cytosol] + thr-L [cytosol]

299. L-threonine  via sodium symport (periplasm)
   Sodium [periplasm] + thr-L [periplasm] → Sodium [cytosol] + thr-L [cytosol]